AGORA2 Staphylococcus aureus M0927: Propanoate metabolism
Organism: Staphylococcus aureus M0927
5 reactions and 7 genes.

reaction | equation | compartment | EC | gene rule | PMID
AACOAT: Acetoacetyl Coenzyme A:Acetate Coa-Transferase | Acetoacetate + ATP + CoA -> Acetoacetyl-CoA + AMP + Diphosphate | cytosol | 6.2.1.16 | (B470_RS04720 or B470_RS10180 or B470_RS04990) and unknown gene | -
OBTFL: 2-Oxobutanoate formate lyase | 2-Oxobutanoate + CoA -> Formate + Propanoyl-CoA | cytosol | 2.3.1.54 | B470_RS04950 | -
PTA2: Phosphate acetyltransferase | phosphate + Propanoyl-CoA -> CoA + Propanoyl phosphate | cytosol | 2.3.1.8 | B470_RS10245 | -
PPAKr: Propionate kinase | ADP + Propanoyl phosphate <-> ATP + Propionate | cytosol | 2.7.2.1 | B470_RS15550 | -
ACCOAL: Acetate Coenzyme A Ligase (ADP-Forming) | ATP + CoA + Propionate -> ADP + phosphate + Propanoyl-CoA | cytosol | 6.2.1.13 | unknown gene and B470_RS15660 | -

Genes: B470_RS04720, B470_RS10180, B470_RS04990, B470_RS15660, B470_RS04950, B470_RS15550, B470_RS10245